Leptospira interrogans serovar Copenhageni str. Fiocruz L1-130 (ModelSEED/ProjectNotebooks): Glycolysis / Gluconeogenesis
Organism: Leptospira interrogans serovar Copenhageni
17 reactions and 18 genes.
The model file names no subsystems; reactions are grouped by the subsystem or pathway that their identifiers have in BiGG, VMH, KEGG or MetaCyc, so a group may be only a fragment of its pathway.

reaction | equation | compartment | EC | gene rule | PMID
alpha-D-Glucose 1-phosphate 1,6-phosphomutase | Glucose-1-phosphate ⇌ D-glucose-6-phosphate | cytosol | 5.4.2.2, 5.4.2.5 | GAP | -
alpha-D-Glucose 6-phosphate ketol-isomerase | D-glucose-6-phosphate ⇌ beta-D-Glucose 6-phosphate | cytosol | 5.1.3.15, 5.3.1.9 | peg_3014 | -
beta-D-Glucose 6-phosphate ketol-isomerase | beta-D-Glucose 6-phosphate ⇌ D-fructose-6-phosphate | cytosol | 5.3.1.9 | peg_3014 | -
ATP:D-glucose 6-phosphotransferase | ATP + beta-D-Glucose ⇌ beta-D-Glucose 6-phosphate + ADP | cytosol | 2.7.1.1, 2.7.1.2 | peg_2246 | -
D-Glyceraldehyde-3-phosphate:NAD+ oxidoreductase(phosphorylating) | NAD + Glyceraldehyde3-phosphate + Phosphate ⇌ NADH + 1,3-Bisphospho-D-glycerate | cytosol | 1.2.1.12, 1.2.1.59 | peg_2024 | -
ATP:3-phospho-D-glycerate 1-phosphotransferase | ATP + H+ + 3-Phosphoglycerate ⇌ ADP + 1,3-Bisphospho-D-glycerate | cytosol | 2.7.2.3 | peg_2025 | -
Ethanol:NAD+ oxidoreductase | NAD + Ethanol ⇌ H+ + Acetaldehyde + NADH | cytosol | 1.1.1.1, 1.1.1.71 | peg_932 | -
Acetaldehyde:NAD+ oxidoreductase | Acetaldehyde + H2O + NAD → 2 H+ + NADH + Acetate | cytosol | 1.2.1.3, 1.2.1.5 | peg_2681 | -
Acetate:CoA ligase (AMP-forming) | ATP + H+ + CoA + Acetate ⇌ Acetyl-CoA + PPi + AMP | cytosol | 6.2.1.1 | peg_3307 | -
acetyl-CoA:enzyme N6-(dihydrolipoyl)lysine S-acetyltransferase | Acetyl-CoA + Dihydrolipoamide ⇌ CoA + S-Acetyldihydrolipoamide | cytosol | 2.3.1.12 | peg_3711 | -
2-(alpha-Hydroxyethyl)thiamine diphosphate:lipoamide | Lipoamide + 2-Hydroxyethyl-ThPP ⇌ S-Acetyldihydrolipoamide + TPP | cytosol | 1.2.4.1 | peg_1847 and peg_1846 | -
pyruvate:thiamin diphosphate acetaldehydetransferase | H+ + TPP + Pyruvate → 2-Hydroxyethyl-ThPP + CO2 | cytosol | 1.2.4.1, 2.2.1.6, 4.1.1.1 | peg_2684 or peg_1847 or peg_1846 | -
D-Glyceraldehyde-3-phosphate ketol-isomerase | Glyceraldehyde3-phosphate ⇌ Glycerone-phosphate | cytosol | 5.3.1.1 | peg_2028 | -
ATP:pyruvate O2-phosphotransferase | ATP + Pyruvate ⇌ Phosphoenolpyruvate + ADP | cytosol | 2.7.1.40 | peg_1102 or peg_3648 | -
2-Phospho-D-glycerate hydro-lyase | 2-Phospho-D-glycerate ⇌ H2O + Phosphoenolpyruvate | cytosol | 4.2.1.11 | peg_1899 | -
2-Phospho-D-glycerate 2,3-phosphomutase | 2-Phospho-D-glycerate ⇌ 3-Phosphoglycerate | cytosol | 5.4.2.1, 5.4.2.11, 5.4.2.12 | peg_369 | -
ATP:oxaloacetate carboxy-lyase (transphosphorylating) | ATP + Oxaloacetate + H+ → CO2 + Phosphoenolpyruvate + ADP | cytosol | 4.1.1.49 | peg_207 | -